Citric Acid Cycle in an organism or community that the file does not name
Subsystem of SA_300T_an (abzuniga22/gem3), a genome-scale metabolic model of an organism or community that the file does not name. It holds 13 reactions and 14 genes.
The model file names no subsystems; reactions are grouped by the subsystem or pathway that their identifiers have in BiGG, VMH, KEGG or MetaCyc, so a group may be only a fragment of its pathway.

1. fumarase, EC 4.2.1.2
   L-Malate ⇌ H2O + Fumarate  (cytosol)
   Genes: USA300HOU_1845

2. fumarate reductase
   Fumarate + Menaquinol 8 → Menaquinone 8 + Succinate  (cytosol)
   Genes: (USA300HOU_1084 and USA300HOU_1085) or USA300HOU_1084 or USA300HOU_1083

3. Malate dehydrogenase (menaquinone 8 as acceptor)
   L-Malate + Menaquinone 8 → Oxaloacetate + Menaquinol 8  (cytosol)
   Genes: USA300HOU_2600 or USA300HOU_2348

4. citrate synthase, EC 2.3.3.1, 2.3.3.16, 2.3.3.3
   H2O + Acetyl-CoA + Oxaloacetate → H+ + Coenzyme A + Citrate  (cytosol)
   Genes: USA300HOU_1682

5. aconitase (half-reaction A, Citrate hydro-lyase), EC 4.2.1.3
   Citrate ⇌ H2O + cis-Aconitate  (cytosol)
   Genes: USA300HOU_1283

6. aconitase (half-reaction B, Isocitrate hydro-lyase), EC 4.2.1.3
   Isocitrate ⇌ H2O + cis-Aconitate  (cytosol)
   Genes: USA300HOU_1283

7. aconitase, EC 4.2.1.3
   Citrate → Isocitrate  (cytosol)
   Genes: USA300HOU_1283 Closed in the default model.

8. isocitrate dehydrogenase (NADP), EC 1.1.1.42
   Nicotinamide adenine dinucleotide phosphate + Isocitrate ⇌ Nicotinamide adenine dinucleotide phosphate - reduced + 2-Oxoglutarate + CO2  (cytosol)
   Genes: USA300HOU_1681

9. 2-Oxoglutarate dehydrogenase, EC 1.2.1.52, 1.2.4.2, 1.8.1.4
   2-Oxoglutarate + Nicotinamide adenine dinucleotide + Coenzyme A → CO2 + Nicotinamide adenine dinucleotide - reduced + Succinyl-CoA  (cytosol)
   Genes: USA300HOU_1037 and USA300HOU_1036

10. oxoglutarate dehydrogenase (dihydrolipoamide S-succinyltransferase), EC 2.3.1.61
   Dihydrolipoamide + Succinyl-CoA → Coenzyme A + S-Succinyldihydrolipoamide  (cytosol)
   Genes: USA300HOU_1347

11. succinyl-CoA synthetase (ADP-forming), EC 6.2.1.5
   ATP + Coenzyme A + Succinate ⇌ Phosphate + ADP + Succinyl-CoA  (cytosol)
   Genes: USA300HOU_1176 and USA300HOU_1177

12. Citrate lyase, EC 4.1.3.6
   Citrate → Acetate + Oxaloacetate  (cytosol)

13. succinate dehydrogenase, EC 1.3.5.1
   Flavin adenine dinucleotide oxidized + Succinate → Fumarate + Flavin adenine dinucleotide reduced  (cytosol)
   Genes: USA300HOU_1084 and USA300HOU_1085 and USA300HOU_1083